Fatty acid synthesis in Lactobacillus brevis subsp. gravesensis ATCC 27305
Subsystem of AGORA 1.03 Lactobacillus brevis subsp. gravesensis ATCC 27305, a genome-scale metabolic model of Lactobacillus brevis subsp. gravesensis ATCC 27305. It holds 115 reactions and 11 genes.

reaction | equation | compartment | EC | gene rule | PMID
3OAS2M3: 2-methylpropionyl-ACPmalonyl-[acyl-carrier-protein] C-acyltransferase (decarboxylating) | 2-methylpropionyl-ACP,isobutyryl-ACP + H+ + Malonyl-[acyl-carrier protein] → 4-methyl-3-oxo-pentanoyl-ACP + acyl carrier protein + CO2 | cytosol | - | 525310.3.peg.1854 and 525310.3.peg.1858 | -
3OAR4M5: 4-methyl-3-oxo-pentanoyl-ACPNADP+ oxidoreductase | 4-methyl-3-oxo-pentanoyl-ACP + H+ + NADPH ⇌ 4-methyl-3-hydroxy-pentanoyl-ACP + NADP+ | cytosol | - | 525310.3.peg.1047 or 525310.3.peg.1514 or 525310.3.peg.1857 or 525310.3.peg.458 or 525310.3.peg.629 | -
3HAD4M5: 4-methyl-3-hydroxy-pentanoyl-ACP hydro-lyase | 4-methyl-3-hydroxy-pentanoyl-ACP → 4-methyl-trans-pent-2-enoyl-ACP + H2O | cytosol | - | 525310.3.peg.1852 or 525310.3.peg.1860 | -
EAR4M5x: 4-methyl-trans-pent-2-enoyl-ACPNAD+ oxidoreductase (A-specific) | 4-methyl-trans-pent-2-enoyl-ACP + H+ + NADH → 4-methyl-pentanoyl-ACP + NAD+ | cytosol | - | 525310.3.peg.1864 | -
3OAS4M5: 4-methyl-pentanoyl-ACPmalonyl-[acyl-carrier-protein] C-acyltransferase (decarboxylating) | 4-methyl-pentanoyl-ACP + H+ + Malonyl-[acyl-carrier protein] → 6-methyl-3-oxo-heptanoyl-ACP + acyl carrier protein + CO2 | cytosol | - | 525310.3.peg.1854 and 525310.3.peg.1858 | -
3OAR6M7: 6-methyl-3-oxo-heptanoyl-ACPNADP+ oxidoreductase | 6-methyl-3-oxo-heptanoyl-ACP + H+ + NADPH ⇌ 6-methyl-3-hydroxy-heptanoyl-ACP + NADP+ | cytosol | - | 525310.3.peg.1047 or 525310.3.peg.1514 or 525310.3.peg.1857 or 525310.3.peg.458 or 525310.3.peg.629 | -
3HAD6M7: 6-methyl-3-hydroxy-heptanoyl-ACP hydro-lyase | 6-methyl-3-hydroxy-heptanoyl-ACP → 6-methyl-trans-hept-2-enoyl-ACP + H2O | cytosol | - | 525310.3.peg.1852 or 525310.3.peg.1860 | -
EAR6M7x: 6-methyl-trans-hept-2-enoyl-ACPNAD+ oxidoreductase (A-specific) | 6-methyl-trans-hept-2-enoyl-ACP + H+ + NADH → 6-methyl-heptanoyl-ACP + NAD+ | cytosol | - | 525310.3.peg.1864 | -
3OAS6M7: 6-methyl-heptanoyl-ACPmalonyl-[acyl-carrier-protein] C-acyltransferase (decarboxylating) | 6-methyl-heptanoyl-ACP + H+ + Malonyl-[acyl-carrier protein] → 8-methyl-3-oxo-nonanoyl-ACP + acyl carrier protein + CO2 | cytosol | - | 525310.3.peg.1854 and 525310.3.peg.1858 | -
3OAR8M9: 8-methyl-3-oxo-nonanoyl-ACPNADP+ oxidoreductase | 8-methyl-3-oxo-nonanoyl-ACP + H+ + NADPH ⇌ 8-methyl-3-hydroxy-nonanoyl-ACP + NADP+ | cytosol | - | 525310.3.peg.1047 or 525310.3.peg.1514 or 525310.3.peg.1857 or 525310.3.peg.458 or 525310.3.peg.629 | -
3HAD8M9: 8-methyl-3-hydroxy-nonanoyl-ACP hydro-lyase | 8-methyl-3-hydroxy-nonanoyl-ACP → 8-methyl-trans-non-2-enoyl-ACP + H2O | cytosol | - | 525310.3.peg.1852 or 525310.3.peg.1860 | -
EAR8M9x: 8-methyl-trans-non-2-enoyl-ACPNAD+ oxidoreductase (A-specific) | 8-methyl-trans-non-2-enoyl-ACP + H+ + NADH → 8-methyl-nonanoyl-ACP + NAD+ | cytosol | - | 525310.3.peg.1864 | -
3OAS8M9: 8-methyl-nonanoyl-ACPmalonyl-[acyl-carrier-protein] C-acyltransferase (decarboxylating) | 8-methyl-nonanoyl-ACP + H+ + Malonyl-[acyl-carrier protein] → 10-methyl-3-oxo-undecanoyl-ACP + acyl carrier protein + CO2 | cytosol | - | 525310.3.peg.1854 and 525310.3.peg.1858 | -
3OAR10M11: 10-methyl-3-oxo-undecanoyl-ACPNADP+ oxidoreductase | 10-methyl-3-oxo-undecanoyl-ACP + H+ + NADPH ⇌ 10-methyl-3-hydroxy-undecanoyl-ACP + NADP+ | cytosol | - | 525310.3.peg.1047 or 525310.3.peg.1514 or 525310.3.peg.1857 or 525310.3.peg.458 or 525310.3.peg.629 | -
3HAD10M11: 10-methyl-3-hydroxy-undecanoyl-ACP hydro-lyase | 10-methyl-3-hydroxy-undecanoyl-ACP → 10-methyl-trans-undec-2-enoyl-ACP + H2O | cytosol | - | 525310.3.peg.1852 or 525310.3.peg.1860 | -
EAR10M11x: 10-methyl-trans-undec-2-enoyl-ACPNAD+ oxidoreductase (A-specific) | 10-methyl-trans-undec-2-enoyl-ACP + H+ + NADH → 10-methyl-undecanoyl-ACP + NAD+ | cytosol | - | 525310.3.peg.1864 | -
3OAS10M11: 10-methyl-undecanoyl-ACPmalonyl-[acyl-carrier-protein] C-acyltransferase (decarboxylating) | 10-methyl-undecanoyl-ACP + H+ + Malonyl-[acyl-carrier protein] → 12-methyl-3-oxo-tridecanoyl-ACP + acyl carrier protein + CO2 | cytosol | - | 525310.3.peg.1854 and 525310.3.peg.1858 | -
3OAR12M13: 12-methyl-3-oxo-tridecanoyl-ACPNADP+ oxidoreductase | 12-methyl-3-oxo-tridecanoyl-ACP + H+ + NADPH ⇌ 12-methyl-3-hydroxy-tridecanoyl-ACP + NADP+ | cytosol | - | 525310.3.peg.1047 or 525310.3.peg.1514 or 525310.3.peg.1857 or 525310.3.peg.458 or 525310.3.peg.629 | -
3HAD12M13: 12-methyl-3-hydroxy-tridecanoyl-ACP hydro-lyase | 12-methyl-3-hydroxy-tridecanoyl-ACP → 12-methyl-trans-tridec-2-enoyl-ACP + H2O | cytosol | - | 525310.3.peg.1852 or 525310.3.peg.1860 | -
EAR12M13x: 12-methyl-trans-tridec-2-enoyl-ACPNAD+ oxidoreductase (A-specific) | 12-methyl-trans-tridec-2-enoyl-ACP + H+ + NADH → 12-methyl-tridecanoyl-ACP + NAD+ | cytosol | - | 525310.3.peg.1864 | -
3OAS12M13: 12-methyl-tridecanoyl-ACPmalonyl-[acyl-carrier-protein] C-acyltransferase (decarboxylating) | 12-methyl-tridecanoyl-ACP + H+ + Malonyl-[acyl-carrier protein] → 14-methyl-3-oxo-pentadecanoyl-ACP + acyl carrier protein + CO2 | cytosol | - | 525310.3.peg.1854 and 525310.3.peg.1858 | -
3OAR14M15: 14-methyl-3-oxo-pentadecanoyl-ACPNADP+ oxidoreductase | 14-methyl-3-oxo-pentadecanoyl-ACP + H+ + NADPH ⇌ 14-methyl-3-hydroxy-pentadecanoyl-ACP + NADP+ | cytosol | - | 525310.3.peg.1047 or 525310.3.peg.1514 or 525310.3.peg.1857 or 525310.3.peg.458 or 525310.3.peg.629 | -
3HAD14M15: 14-methyl-3-hydroxy-pentadecanoyl-ACP hydro-lyase | 14-methyl-3-hydroxy-pentadecanoyl-ACP → 14-methyl-trans-pentadec-2-enoyl-ACP + H2O | cytosol | - | 525310.3.peg.1852 or 525310.3.peg.1860 | -
EAR14M15x: 14-methyl-trans-pentadec-2-enoyl-ACPNAD+ oxidoreductase (A-specific) | 14-methyl-trans-pentadec-2-enoyl-ACP + H+ + NADH → 14-methyl-pentadecanoyl-ACP + NAD+ | cytosol | - | 525310.3.peg.1864 | -
AACPS7: acyl-[acyl-carrier-protein] synthetase  (n-C12:0) | acyl carrier protein + ATP + laurate → AMP + Dodecanoyl-ACP (n-C12:0ACP) + Diphosphate | cytosol | 6.2.1. | - | -
3OAS140: 3-oxoacyl-[acyl-carrier-protein] synthase (n-C14:0) | Dodecanoyl-ACP (n-C12:0ACP) + H+ + Malonyl-[acyl-carrier protein] → 3-Oxotetradecanoyl-[acyl-carrier protein] + acyl carrier protein + CO2 | cytosol | 2.3.1.86 | 525310.3.peg.1854 and 525310.3.peg.1858 | -
3OAR140: 3-oxoacyl-[acyl-carrier-protein] reductase (n-C14:0) | 3-Oxotetradecanoyl-[acyl-carrier protein] + H+ + NADPH ⇌ (R)-3-Hydroxytetradecanoyl-[acyl-carrier protein] + NADP+ | cytosol | 1.1.1.100, 2.3.1.-, 2.3.1.85 | 525310.3.peg.1047 or 525310.3.peg.1514 or 525310.3.peg.1857 or 525310.3.peg.458 or 525310.3.peg.629 | -
3HAD140: 3-hydroxyacyl-[acyl-carrier-protein] dehydratase (n-C14:0) | (R)-3-Hydroxytetradecanoyl-[acyl-carrier protein] → H2O + trans-Tetradec-2-enoyl-[acyl-carrier protein] | cytosol | 2.3.1.-, 2.3.1.85, 2.3.1.86 | 525310.3.peg.1852 or 525310.3.peg.1860 | -
EAR140x: enoyl-[acyl-carrier-protein] reductase (NADH) (n-C14:0) | H+ + NADH + trans-Tetradec-2-enoyl-[acyl-carrier protein] → Myristoyl-ACP (n-C14:0ACP) + NAD+ | cytosol | 2.3.1.- | 525310.3.peg.1864 | -
3OAS160: 3-oxoacyl-[acyl-carrier-protein] synthase (n-C16:0) | H+ + Malonyl-[acyl-carrier protein] + Myristoyl-ACP (n-C14:0ACP) → 3-Oxohexadecanoyl-[acyl-carrier protein] + acyl carrier protein + CO2 | cytosol | 2.3.1.86 | 525310.3.peg.1854 and 525310.3.peg.1858 | -
3OAR160: 3-oxoacyl-[acyl-carrier-protein] reductase (n-C16:0) | 3-Oxohexadecanoyl-[acyl-carrier protein] + H+ + NADPH ⇌ R-3-hydroxypalmitoyl-[acyl-carrier protein] + NADP+ | cytosol | 1.1.1.100, 2.3.1.-, 2.3.1.85 | 525310.3.peg.1047 or 525310.3.peg.1514 or 525310.3.peg.1857 or 525310.3.peg.458 or 525310.3.peg.629 | -
3HAD160: 3-hydroxyacyl-[acyl-carrier-protein] dehydratase (n-C16:0) | R-3-hydroxypalmitoyl-[acyl-carrier protein] → H2O + trans-Hexadec-2-enoyl-[acyl-carrier protein] | cytosol | 2.3.1.-, 2.3.1.85, 2.3.1.86 | 525310.3.peg.1852 or 525310.3.peg.1860 | -
EAR160x: enoyl-[acyl-carrier-protein] reductase (NADH) (n-C16:0) | H+ + NADH + trans-Hexadec-2-enoyl-[acyl-carrier protein] → NAD+ + Palmitoyl-ACP (n-C16:0ACP) | cytosol | 1.3.1.9 | 525310.3.peg.1864 | -
3OAS180: 3-oxoacyl-[acyl-carrier-protein] synthase (n-C18:0) | H+ + Malonyl-[acyl-carrier protein] + Palmitoyl-ACP (n-C16:0ACP) → 3-Oxooctadecanoyl-[acyl-carrier protein] + acyl carrier protein + CO2 | cytosol | 2.3.1.41 | 525310.3.peg.1854 and 525310.3.peg.1858 | -
3OAR180: 3-oxoacyl-[acyl-carrier-protein] reductase (n-C18:0) | 3-Oxooctadecanoyl-[acyl-carrier protein] + H+ + NADPH ⇌ (R)-3-Hydroxyoctadecanoyl-[acyl-carrier protein] + NADP+ | cytosol | 1.1.1.100 | 525310.3.peg.1047 or 525310.3.peg.1514 or 525310.3.peg.1857 or 525310.3.peg.458 or 525310.3.peg.629 | -
3HAD180: 3-hydroxyacyl-[acyl-carrier-protein] dehydratase (n-C18:0) | (R)-3-Hydroxyoctadecanoyl-[acyl-carrier protein] → H2O + trans-octadec-2-enoyl-[acyl-carrier protein] | cytosol | 2.3.1.-, 4.2.1.-, 4.2.1.61 | 525310.3.peg.1852 or 525310.3.peg.1860 | -
EAR180x: enoyl-[acyl-carrier-protein] reductase (NADH) (n-C18:0) | H+ + NADH + trans-octadec-2-enoyl-[acyl-carrier protein] → NAD+ + Octadecanoyl-ACP (n-C18:0ACP) | cytosol | 1.3.1.9 | 525310.3.peg.1864 | -
KAS_HP: 3-hydroxy-palmetoyl-ACP synthesis | 2 H+ + Malonyl-[acyl-carrier protein] + Myristoyl-ACP (n-C14:0ACP) + NADPH → R-3-hydroxypalmitoyl-[acyl-carrier protein] + acyl carrier protein + CO2 + NADP+ | cytosol | - | - | -
3OAS3M4: 3-methylbutanoyl-ACPmalonyl-[acyl-carrier-protein] C-acyltransferase (decarboxylating) | 3-methylbutanoyl-ACP,isovaleryl-ACP + H+ + Malonyl-[acyl-carrier protein] → 5-methyl-3-oxo-hexanoyl-ACP + acyl carrier protein + CO2 | cytosol | - | 525310.3.peg.1854 and 525310.3.peg.1858 | -
3OAR5M6: 5-methyl-3-oxo-hexanoyl-ACPNADP+ oxidoreductase | 5-methyl-3-oxo-hexanoyl-ACP + H+ + NADPH ⇌ 5-methyl-3-hydroxy-hexanoyl-ACP + NADP+ | cytosol | - | 525310.3.peg.1047 or 525310.3.peg.1514 or 525310.3.peg.1857 or 525310.3.peg.458 or 525310.3.peg.629 | -
3HAD5M6: 5-methyl-3-hydroxy-hexanoyl-ACP hydro-lyase | 5-methyl-3-hydroxy-hexanoyl-ACP → 5-methyl-trans-hex-2-enoyl-ACP + H2O | cytosol | - | 525310.3.peg.1852 or 525310.3.peg.1860 | -
EAR5M6x: 5-methyl-trans-hex-2-enoyl-ACPNAD+ oxidoreductase (A-specific) | 5-methyl-trans-hex-2-enoyl-ACP + H+ + NADH → 5-methyl-hexanoyl-ACP + NAD+ | cytosol | - | 525310.3.peg.1864 | -
3OAS5M6: 5-methyl-hexanoyl-ACPmalonyl-[acyl-carrier-protein] C-acyltransferase (decarboxylating) | 5-methyl-hexanoyl-ACP + H+ + Malonyl-[acyl-carrier protein] → 7-methyl-3-oxo-octanoyl-ACP + acyl carrier protein + CO2 | cytosol | - | 525310.3.peg.1854 and 525310.3.peg.1858 | -
3OAR7M8: 7-methyl-3-oxo-octanoyl-ACPNADP+ oxidoreductase | 7-methyl-3-oxo-octanoyl-ACP + H+ + NADPH ⇌ 7-methyl-3-hydroxy-octanoyl-ACP + NADP+ | cytosol | - | 525310.3.peg.1047 or 525310.3.peg.1514 or 525310.3.peg.1857 or 525310.3.peg.458 or 525310.3.peg.629 | -
3HAD7M8: 7-methyl-3-hydroxy-octanoyl-ACP hydro-lyase | 7-methyl-3-hydroxy-octanoyl-ACP → 7-methyl-trans-oct-2-enoyl-ACP + H2O | cytosol | - | 525310.3.peg.1852 or 525310.3.peg.1860 | -
EAR7M8x: 7-methyl-trans-oct-2-enoyl-ACPNAD+ oxidoreductase (A-specific) | 7-methyl-trans-oct-2-enoyl-ACP + H+ + NADH → 7-methyl-octanoyl-ACP + NAD+ | cytosol | - | 525310.3.peg.1864 | -
3OAS7M8: 7-methyl-octanoyl-ACPmalonyl-[acyl-carrier-protein] C-acyltransferase (decarboxylating) | 7-methyl-octanoyl-ACP + H+ + Malonyl-[acyl-carrier protein] → 9-methyl-3-oxo-decanoyl-ACP + acyl carrier protein + CO2 | cytosol | - | 525310.3.peg.1854 and 525310.3.peg.1858 | -
3OAR9M10: 9-methyl-3-oxo-decanoyl-ACPNADP+ oxidoreductase | 9-methyl-3-oxo-decanoyl-ACP + H+ + NADPH ⇌ 9-methyl-3-hydroxy-decanoyl-ACP + NADP+ | cytosol | - | 525310.3.peg.1047 or 525310.3.peg.1514 or 525310.3.peg.1857 or 525310.3.peg.458 or 525310.3.peg.629 | -
3HAD9M10: 9-methyl-3-hydroxy-decanoyl-ACP hydro-lyase | 9-methyl-3-hydroxy-decanoyl-ACP → 9-methyl-trans-dec-2-enoyl-ACP + H2O | cytosol | - | 525310.3.peg.1852 or 525310.3.peg.1860 | -
EAR9M10x: 9-methyl-trans-dec-2-enoyl-ACPNAD+ oxidoreductase (A-specific) | 9-methyl-trans-dec-2-enoyl-ACP + H+ + NADH → 9-methyl-decanoyl-ACP + NAD+ | cytosol | - | 525310.3.peg.1864 | -
3OAS9M10: 9-methyl-decanoyl-ACPmalonyl-[acyl-carrier-protein] C-acyltransferase (decarboxylating) | 9-methyl-decanoyl-ACP + H+ + Malonyl-[acyl-carrier protein] → 11-methyl-3-oxo-dodecanoyl-ACP + acyl carrier protein + CO2 | cytosol | - | 525310.3.peg.1854 and 525310.3.peg.1858 | -
3OAR11M12: 11-methyl-3-oxo-dodecanoyl-ACPNADP+ oxidoreductase | 11-methyl-3-oxo-dodecanoyl-ACP + H+ + NADPH ⇌ 11-methyl-3-hydroxy-dodecanoyl-ACP + NADP+ | cytosol | - | 525310.3.peg.1047 or 525310.3.peg.1514 or 525310.3.peg.1857 or 525310.3.peg.458 or 525310.3.peg.629 | -
3HAD11M12: 11-methyl-3-hydroxy-dodecanoyl-ACP hydro-lyase | 11-methyl-3-hydroxy-dodecanoyl-ACP → 11-methyl-trans-dodec-2-enoyl-ACP + H2O | cytosol | - | 525310.3.peg.1852 or 525310.3.peg.1860 | -
EAR11M12x: 11-methyl-trans-dodec-2-enoyl-ACPNAD+ oxidoreductase (A-specific) | 11-methyl-trans-dodec-2-enoyl-ACP + H+ + NADH → 11-methyl-dodecanoyl-ACP + NAD+ | cytosol | - | 525310.3.peg.1864 | -
3OAS11M12: 11-methyl-dodecanoyl-ACPmalonyl-[acyl-carrier-protein] C-acyltransferase (decarboxylating) | 11-methyl-dodecanoyl-ACP + H+ + Malonyl-[acyl-carrier protein] → 13-methyl-3-oxo-tetra-decanoyl-ACP + acyl carrier protein + CO2 | cytosol | - | 525310.3.peg.1854 and 525310.3.peg.1858 | -
3OAR13M14: 13-methyl-3-oxo-tetra-decanoyl-ACPNADP+ oxidoreductase | 13-methyl-3-oxo-tetra-decanoyl-ACP + H+ + NADPH ⇌ 13-methyl-3-hydroxy-tetra-decanoyl-ACP + NADP+ | cytosol | - | 525310.3.peg.1047 or 525310.3.peg.1514 or 525310.3.peg.1857 or 525310.3.peg.458 or 525310.3.peg.629 | -
3HAD13M14: 13-methyl-3-hydroxy-tetra-decanoyl-ACP hydro-lyase | 13-methyl-3-hydroxy-tetra-decanoyl-ACP → 13-methyl-trans-tetra-dec-2-enoyl-ACP + H2O | cytosol | - | 525310.3.peg.1852 or 525310.3.peg.1860 | -
EAR13M14x: 13-methyl-trans-tetra-dec-2-enoyl-ACPNAD+ oxidoreductase (A-specific) | 13-methyl-trans-tetra-dec-2-enoyl-ACP + H+ + NADH → 13-methyl-tetra-decanoyl-ACP + NAD+ | cytosol | - | 525310.3.peg.1864 | -
3OAS13M14: 13-methyl-tetra-decanoyl-ACPmalonyl-[acyl-carrier-protein] C-acyltransferase (decarboxylating) | 13-methyl-tetra-decanoyl-ACP + H+ + Malonyl-[acyl-carrier protein] → 15-methyl-3-oxo-hexa-decanoyl-ACP + acyl carrier protein + CO2 | cytosol | - | 525310.3.peg.1854 and 525310.3.peg.1858 | -
3OAR15M16: 15-methyl-3-oxo-hexa-decanoyl-ACPNADP+ oxidoreductase | 15-methyl-3-oxo-hexa-decanoyl-ACP + H+ + NADPH ⇌ 15-methyl-3-hydroxy-hexa-decanoyl-ACP + NADP+ | cytosol | - | 525310.3.peg.1047 or 525310.3.peg.1514 or 525310.3.peg.1857 or 525310.3.peg.458 or 525310.3.peg.629 | -
3HAD15M16: 15-methyl-3-hydroxy-hexa-decanoyl-ACP hydro-lyase | 15-methyl-3-hydroxy-hexa-decanoyl-ACP → 15-methyl-trans-hexa-dec-2-enoyl-ACP + H2O | cytosol | - | 525310.3.peg.1852 or 525310.3.peg.1860 | -
EAR15M16x: 15-methyl-trans-hexa-dec-2-enoyl-ACPNAD+ oxidoreductase (A-specific) | 15-methyl-trans-hexa-dec-2-enoyl-ACP + H+ + NADH → 15-methyl-hexa-decanoyl-ACP + NAD+ | cytosol | - | 525310.3.peg.1864 | -
3OAS4M3O6: 4-methyl-3-oxo-hexanoyl-ACPmalonyl-[acyl-carrier-protein] C-acyltransferase (decarboxylating) | 2-methylbutanoyl-ACP,2-methylbutyryl-ACP + H+ + Malonyl-[acyl-carrier protein] → 4-methyl-3-oxo-hexanoyl-ACP + acyl carrier protein + CO2 | cytosol | - | 525310.3.peg.1854 and 525310.3.peg.1858 | -
3OAR4M6: 4-methyl-3-oxo-hexanoyl-ACPNADP+ oxidoreductase | 4-methyl-3-oxo-hexanoyl-ACP + H+ + NADPH ⇌ 4-methyl-3-hydroxy-hexanoyl-ACP + NADP+ | cytosol | - | 525310.3.peg.1047 or 525310.3.peg.1514 or 525310.3.peg.1857 or 525310.3.peg.458 or 525310.3.peg.629 | -
3HAD4M6: 4-methyl-3-hydroxy-hexanoyl-ACP hydro-lyase | 4-methyl-3-hydroxy-hexanoyl-ACP → 4-methyl-trans-hex-2-enoyl-ACP + H2O | cytosol | - | 525310.3.peg.1852 or 525310.3.peg.1860 | -
EAR4M6x: 4-methyl-trans-hex-2-enoyl-ACPNAD+ oxidoreductase (A-specific) | 4-methyl-trans-hex-2-enoyl-ACP + H+ + NADH → 4-methyl-hexanoyl-ACP + NAD+ | cytosol | - | 525310.3.peg.1864 | -
3OAS4M6: 4-methyl-hexanoyl-ACPmalonyl-[acyl-carrier-protein] C-acyltransferase (decarboxylating) | 4-methyl-hexanoyl-ACP + H+ + Malonyl-[acyl-carrier protein] → 6-methyl-3-oxo-octanoyl-ACP + acyl carrier protein + CO2 | cytosol | - | 525310.3.peg.1854 and 525310.3.peg.1858 | -
3OAR6M8: 6-methyl-3-oxo-octanoyl-ACPNADP+ oxidoreductase | 6-methyl-3-oxo-octanoyl-ACP + H+ + NADPH ⇌ 6-methyl-3-hydroxy-octanoyl-ACP + NADP+ | cytosol | - | 525310.3.peg.1047 or 525310.3.peg.1514 or 525310.3.peg.1857 or 525310.3.peg.458 or 525310.3.peg.629 | -
3HAD6M8: 6-methyl-3-hydroxy-octanoyl-ACP hydro-lyase | 6-methyl-3-hydroxy-octanoyl-ACP → 6-methyl-trans-oct-2-enoyl-ACP + H2O | cytosol | - | 525310.3.peg.1852 or 525310.3.peg.1860 | -
EAR6M8x: 6-methyl-trans-oct-2-enoyl-ACPNAD+ oxidoreductase (A-specific) | 6-methyl-trans-oct-2-enoyl-ACP + H+ + NADH → 6-methyl-octanoyl-ACP + NAD+ | cytosol | - | 525310.3.peg.1864 | -
3OAS6M8: 6-methyl-octanoyl-ACPmalonyl-[acyl-carrier-protein] C-acyltransferase (decarboxylating) | 6-methyl-octanoyl-ACP + H+ + Malonyl-[acyl-carrier protein] → 8-methyl-3-oxo-decanoyl-ACP + acyl carrier protein + CO2 | cytosol | - | 525310.3.peg.1854 and 525310.3.peg.1858 | -
3OAR8M10: 8-methyl-3-oxo-decanoyl-ACPNADP+ oxidoreductase | 8-methyl-3-oxo-decanoyl-ACP + H+ + NADPH ⇌ 8-methyl-3-hydroxy-decanoyl-ACP + NADP+ | cytosol | - | 525310.3.peg.1047 or 525310.3.peg.1514 or 525310.3.peg.1857 or 525310.3.peg.458 or 525310.3.peg.629 | -
3HAD8M10: 8-methyl-3-hydroxy-decanoyl-ACP hydro-lyase | 8-methyl-3-hydroxy-decanoyl-ACP → 8-methyl-trans-dec-2-enoyl-ACP + H2O | cytosol | - | 525310.3.peg.1852 or 525310.3.peg.1860 | -
EAR8M10x: 8-methyl-trans-dec-2-enoyl-ACPNAD+ oxidoreductase (A-specific) | 8-methyl-trans-dec-2-enoyl-ACP + H+ + NADH → 8-methyl-decanoyl-ACP + NAD+ | cytosol | - | 525310.3.peg.1864 | -
3OAS8M10: 8-methyl-decanoyl-ACPmalonyl-[acyl-carrier-protein] C-acyltransferase (decarboxylating) | 8-methyl-decanoyl-ACP + H+ + Malonyl-[acyl-carrier protein] → 10-methyl-3-oxo-dodecanoyl-ACP + acyl carrier protein + CO2 | cytosol | - | 525310.3.peg.1854 and 525310.3.peg.1858 | -
3OAR10M12: 10-methyl-3-oxo-dodecanoyl-ACPNADP+ oxidoreductase | 10-methyl-3-oxo-dodecanoyl-ACP + H+ + NADPH ⇌ 10-methyl-3-hydroxy-dodecanoyl-ACP + NADP+ | cytosol | - | 525310.3.peg.1047 or 525310.3.peg.1514 or 525310.3.peg.1857 or 525310.3.peg.458 or 525310.3.peg.629 | -
3HAD10M12: 10-methyl-3-hydroxy-dodecanoyl-ACP hydro-lyase | 10-methyl-3-hydroxy-dodecanoyl-ACP → 10-methyl-trans-dodec-2-enoyl-ACP + H2O | cytosol | - | 525310.3.peg.1852 or 525310.3.peg.1860 | -
EAR10M12x: 10-methyl-trans-dodec-2-enoyl-ACPNAD+ oxidoreductase (A-specific) | 10-methyl-trans-dodec-2-enoyl-ACP + H+ + NADH → 10-methyl-dodecanoyl-ACP + NAD+ | cytosol | - | 525310.3.peg.1864 | -
3OAS10M12: 10-methyl-dodecanoyl-ACPmalonyl-[acyl-carrier-protein] C-acyltransferase (decarboxylating) | 10-methyl-dodecanoyl-ACP + H+ + Malonyl-[acyl-carrier protein] → 12-methyl-3-oxo-tetra-decanoyl-ACP + acyl carrier protein + CO2 | cytosol | - | 525310.3.peg.1854 and 525310.3.peg.1858 | -
3OAR12M14: 12-methyl-3-oxo-tetra-decanoyl-ACPNADP+ oxidoreductase | 12-methyl-3-oxo-tetra-decanoyl-ACP + H+ + NADPH ⇌ 12-methyl-3-hydroxy-tetra-decanoyl-ACP + NADP+ | cytosol | - | 525310.3.peg.1047 or 525310.3.peg.1514 or 525310.3.peg.1857 or 525310.3.peg.458 or 525310.3.peg.629 | -
3HAD12M14: 12-methyl-3-hydroxy-tetra-decanoyl-ACP hydro-lyase | 12-methyl-3-hydroxy-tetra-decanoyl-ACP → 12-methyl-trans-tetra-dec-2-enoyl-ACP + H2O | cytosol | - | 525310.3.peg.1852 or 525310.3.peg.1860 | -
EAR12M14x: 12-methyl-trans-tetra-dec-2-enoyl-ACPNAD+ oxidoreductase (A-specific) | 12-methyl-trans-tetra-dec-2-enoyl-ACP + H+ + NADH → 12-methyl-tetra-decanoyl-ACP + NAD+ | cytosol | - | 525310.3.peg.1864 | -
3OAS12M14: 12-methyl-tetra-decanoyl-ACPmalonyl-[acyl-carrier-protein] C-acyltransferase (decarboxylating) | 12-methyl-tetra-decanoyl-ACP + H+ + Malonyl-[acyl-carrier protein] → 14-methyl-3-oxo-hexa-decanoyl-ACP + acyl carrier protein + CO2 | cytosol | - | 525310.3.peg.1854 and 525310.3.peg.1858 | -
3OAR14M16: 14-methyl-3-oxo-hexa-decanoyl-ACPNADP+ oxidoreductase | 14-methyl-3-oxo-hexa-decanoyl-ACP + H+ + NADPH ⇌ 14-methyl-3-hydroxy-hexa-decanoyl-ACP + NADP+ | cytosol | - | 525310.3.peg.1047 or 525310.3.peg.1514 or 525310.3.peg.1857 or 525310.3.peg.458 or 525310.3.peg.629 | -
3HAD14M16: 14-methyl-3-hydroxy-hexa-decanoyl-ACP hydro-lyase | 14-methyl-3-hydroxy-hexa-decanoyl-ACP → 14-methyl-trans-hexa-dec-2-enoyl-ACP + H2O | cytosol | - | 525310.3.peg.1852 or 525310.3.peg.1860 | -
EAR14M16x: 14-methyl-trans-hexa-dec-2-enoyl-ACPNAD+ oxidoreductase (A-specific) | 14-methyl-trans-hexa-dec-2-enoyl-ACP + H+ + NADH → 14-methyl-hexa-decanoyl-ACP + NAD+ | cytosol | - | 525310.3.peg.1864 | -
HACD1: 3-hydroxyacyl-CoA dehydrogenase (acetoacetyl-CoA) | Acetoacetyl-CoA + H+ + NADH ⇌ (S)-3-hydroxybutanoyl-CoA(4-) + NAD+ | cytosol | 1.1.1.35 | 525310.3.peg.1113 | -
HACD2: 3-hydroxyacyl-CoA dehydrogenase (3-oxohexanoyl-CoA) | 3-Oxohexanoyl-CoA + H+ + NADH ⇌ (S)-3-Hydroxyhexanoyl-CoA + NAD+ | cytosol | 1.1.1.211, 1.1.1.35 | 525310.3.peg.1113 | -
HACD3: 3-hydroxyacyl-CoA dehydrogenase (3-oxooctanoyl-CoA) | 3-Oxooctanoyl-CoA + H+ + NADH ⇌ (S)-3-Hydroxyoctanoyl-CoA + NAD+ | cytosol | 1.1.1.211, 1.1.1.35 | 525310.3.peg.1113 | -
HACD4: 3-hydroxyacyl-CoA dehydrogenase (3-oxodecanoyl-CoA) | 3-Oxodecanoyl-CoA + H+ + NADH ⇌ (S)-3-Hydroxydecanoyl-CoA + NAD+ | cytosol | 1.1.1.211, 1.1.1.35 | 525310.3.peg.1113 | -
HACD5: 3-hydroxyacyl-CoA dehydrogenase (3-oxododecanoyl-CoA) | 3-Oxododecanoyl-CoA + H+ + NADH ⇌ (S)-3-Hydroxydodecanoyl-CoA + NAD+ | cytosol | 1.1.1.211, 1.1.1.35 | 525310.3.peg.1113 | -
HACD6: 3-hydroxyacyl-CoA dehydrogenase (3-oxotetradecanoyl-CoA) | 3-Oxotetradecanoyl-CoA + H+ + NADH ⇌ (S)-3-Hydroxytetradecanoyl-CoA + NAD+ | cytosol | 1.1.1.211, 1.1.1.35 | 525310.3.peg.1113 | -
HACD7: 3-hydroxyacyl-CoA dehydrogenase (3-oxohexadecanoyl-CoA) | 3-oxopalmitoyl-CoA(4-) + H+ + NADH ⇌ (S)-3-Hydroxyhexadecanoyl-CoA + NAD+ | cytosol | 1.1.1.211, 1.1.1.35 | 525310.3.peg.1113 | -
HACD9: 3-hydroxyacyl-CoA dehydrogenase (2-Methylacetoacetyl-CoA) | (2S,3S)-3-hydroxy-2-methylbutanoyl-CoA(4-) + NAD+ ⇌ 2-methylacetoacetyl-CoA(4-) + H+ + NADH | cytosol | 1.1.1.178, 1.1.1.35 | 525310.3.peg.1113 | -
HADPCOADH3: 3-hydroxyadipyl-CoA dehydrogenase (NADH) | (3S)-3-Hydroxyadipyl-CoA + NAD+ → H+ + NADH + 3-Oxoadipyl-CoA | cytosol | 1.1.1.157, 1.1.1.35 | 525310.3.peg.1113 | -
KAS14: beta-ketoacyl-ACP synthase | Acetyl-ACP + H+ + Malonyl-[acyl-carrier protein] → acyl carrier protein + Acetoacetyl-ACP + CO2 | cytosol | 2.3.1.-, 2.3.1.179, 2.3.1.180 | 525310.3.peg.1854 and 525310.3.peg.1858 | -
3OAR40: 3-oxoacyl-[acyl-carrier-protein] reductase (n-C4:0) | Acetoacetyl-ACP + H+ + NADPH ⇌ (3R)-3-Hydroxyacyl-[acyl-carrier protein] + NADP+ | cytosol | 1.1.1.100 | 525310.3.peg.1047 or 525310.3.peg.1514 or 525310.3.peg.1857 or 525310.3.peg.458 or 525310.3.peg.629 | -
3HAD40: 3-hydroxyacyl-[acyl-carrier-protein] dehydratase (n-C4:0) | (3R)-3-Hydroxyacyl-[acyl-carrier protein] → But-2-enoyl-[acyl-carrier protein] + H2O | cytosol | 4.2.1.58 | 525310.3.peg.1852 or 525310.3.peg.1860 | -
EAR40x: enoyl-[acyl-carrier-protein] reductase (NADH) (n-C4:0) | But-2-enoyl-[acyl-carrier protein] + H+ + NADH → Butyryl-ACP (n-C4:0ACP) + NAD+ | cytosol | 2.3.1.- | 525310.3.peg.1864 | -
3OAS60: 3-oxoacyl-[acyl-carrier-protein] synthase (n-C6:0) | Butyryl-ACP (n-C4:0ACP) + H+ + Malonyl-[acyl-carrier protein] → 3-Oxohexanoyl-[acyl-carrier protein] + acyl carrier protein + CO2 | cytosol | 2.3.1.86 | 525310.3.peg.1854 and 525310.3.peg.1858 | -
3OAR60: 3-oxoacyl-[acyl-carrier-protein] reductase (n-C6:0) | 3-Oxohexanoyl-[acyl-carrier protein] + H+ + NADPH ⇌ (R)-3-Hydroxyhexanoyl-[acyl-carrier protein] + NADP+ | cytosol | 1.1.1.100, 2.3.1.-, 2.3.1.85 | 525310.3.peg.1047 or 525310.3.peg.1514 or 525310.3.peg.1857 or 525310.3.peg.458 or 525310.3.peg.629 | -
3HAD60: 3-hydroxyacyl-[acyl-carrier-protein] dehydratase (n-C6:0) | (R)-3-Hydroxyhexanoyl-[acyl-carrier protein] → H2O + trans-Hex-2-enoyl-[acyl-carrier protein] | cytosol | 2.3.1.-, 2.3.1.85, 2.3.1.86 | 525310.3.peg.1852 or 525310.3.peg.1860 | -
EAR60x: enoyl-[acyl-carrier-protein] reductase (NADH) (n-C6:0) | H+ + NADH + trans-Hex-2-enoyl-[acyl-carrier protein] → Hexanoyl-ACP (n-C6:0ACP) + NAD+ | cytosol | 2.3.1.- | 525310.3.peg.1864 | -
3OAS80: 3-oxoacyl-[acyl-carrier-protein] synthase (n-C8:0) | H+ + Hexanoyl-ACP (n-C6:0ACP) + Malonyl-[acyl-carrier protein] → 3-Oxooctanoyl-[acyl-carrier protein] + acyl carrier protein + CO2 | cytosol | 2.3.1.86 | 525310.3.peg.1854 and 525310.3.peg.1858 | -
3OAR80: 3-oxoacyl-[acyl-carrier-protein] reductase (n-C8:0) | 3-Oxooctanoyl-[acyl-carrier protein] + H+ + NADPH ⇌ (R)-3-Hydroxyoctanoyl-[acyl-carrier protein] + NADP+ | cytosol | 1.1.1.100, 2.3.1.-, 2.3.1.85 | 525310.3.peg.1047 or 525310.3.peg.1514 or 525310.3.peg.1857 or 525310.3.peg.458 or 525310.3.peg.629 | -
3HAD80: 3-hydroxyacyl-[acyl-carrier-protein] dehydratase (n-C8:0) | (R)-3-Hydroxyoctanoyl-[acyl-carrier protein] → H2O + trans-Oct-2-enoyl-[acyl-carrier protein] | cytosol | 2.3.1.-, 2.3.1.85, 2.3.1.86 | 525310.3.peg.1852 or 525310.3.peg.1860 | -
EAR80x: enoyl-[acyl-carrier-protein] reductase (NADH) (n-C8:0) | H+ + NADH + trans-Oct-2-enoyl-[acyl-carrier protein] → NAD+ + Octanoyl-ACP (n-C8:0ACP) | cytosol | 2.3.1.- | 525310.3.peg.1864 | -
3OAS100: 3-oxoacyl-[acyl-carrier-protein] synthase (n-C10:0) | H+ + Malonyl-[acyl-carrier protein] + Octanoyl-ACP (n-C8:0ACP) → 3-Oxodecanoyl-[acyl-carrier protein] + acyl carrier protein + CO2 | cytosol | 2.3.1.86 | 525310.3.peg.1854 and 525310.3.peg.1858 | -
3OAR100: 3-oxoacyl-[acyl-carrier-protein] reductase (n-C10:0) | 3-Oxodecanoyl-[acyl-carrier protein] + H+ + NADPH ⇌ (R)-3-Hydroxydecanoyl-[acyl-carrier protein] + NADP+ | cytosol | 1.1.1.100, 2.3.1.-, 2.3.1.85 | 525310.3.peg.1047 or 525310.3.peg.1514 or 525310.3.peg.1857 or 525310.3.peg.458 or 525310.3.peg.629 | -
3HAD100: 3-hydroxyacyl-[acyl-carrier-protein] dehydratase (n-C10:0) | (R)-3-Hydroxydecanoyl-[acyl-carrier protein] → H2O + trans-Dec-2-enoyl-[acyl-carrier protein] | cytosol | 2.3.1.-, 2.3.1.85, 2.3.1.86 | 525310.3.peg.1852 or 525310.3.peg.1860 | -
EAR100x: enoyl-[acyl-carrier-protein] reductase (NADH) (n-C10:0) | H+ + NADH + trans-Dec-2-enoyl-[acyl-carrier protein] → Decanoyl-ACP (n-C10:0ACP) + NAD+ | cytosol | 2.3.1.- | 525310.3.peg.1864 | -
3OAS120: 3-oxoacyl-[acyl-carrier-protein] synthase (n-C12:0) | Decanoyl-ACP (n-C10:0ACP) + H+ + Malonyl-[acyl-carrier protein] → 3-Oxododecanoyl-[acyl-carrier protein] + acyl carrier protein + CO2 | cytosol | 2.3.1.86 | 525310.3.peg.1854 and 525310.3.peg.1858 | -
3OAR120: 3-oxoacyl-[acyl-carrier-protein] reductase (n-C12:0) | 3-Oxododecanoyl-[acyl-carrier protein] + H+ + NADPH ⇌ (R)-3-Hydroxydodecanoyl-[acyl-carrier protein] + NADP+ | cytosol | 1.1.1.100, 2.3.1.-, 2.3.1.85 | 525310.3.peg.1047 or 525310.3.peg.1514 or 525310.3.peg.1857 or 525310.3.peg.458 or 525310.3.peg.629 | -
3HAD120: 3-hydroxyacyl-[acyl-carrier-protein] dehydratase (n-C12:0) | (R)-3-Hydroxydodecanoyl-[acyl-carrier protein] → H2O + trans-Dodec-2-enoyl-[acyl-carrier protein] | cytosol | 2.3.1.-, 2.3.1.85, 2.3.1.86 | 525310.3.peg.1852 or 525310.3.peg.1860 | -
EAR120x: enoyl-[acyl-carrier-protein] reductase (NADH) (n-C12:0) | H+ + NADH + trans-Dodec-2-enoyl-[acyl-carrier protein] → Dodecanoyl-ACP (n-C12:0ACP) + NAD+ | cytosol | 2.3.1.- | 525310.3.peg.1864 | -

Genes: 525310.3.peg.1852, 525310.3.peg.1860, 525310.3.peg.1047, 525310.3.peg.1514, 525310.3.peg.1857, 525310.3.peg.458, 525310.3.peg.629, 525310.3.peg.1854, 525310.3.peg.1858, 525310.3.peg.1864, 525310.3.peg.1113